Lactobacillus ginsenosidimutans strain EMML 3041 (Tjmoutinho/Lactobacillus): One carbon pool by folate
Organism: Companilactobacillus ginsenosidimutans
11 reactions and 8 genes.
The model file names no subsystems; reactions are grouped by the subsystem or pathway that their identifiers have in BiGG, VMH, KEGG or MetaCyc, so a group may be only a fragment of its pathway.

- NADP + 5-Methyltetrahydrofolate <-> NADPH + H+ + 5-10-Methylenetetrahydrofolate in the cytosol. 5-methyltetrahydrofolate:NADP+ oxidoreductase (EC 1.5.1.20), encoded by 1007676_._4_._peg_._1276.
- NADP + 5-10-Methylenetetrahydrofolate <-> NADPH + 5-10-Methenyltetrahydrofolate in the cytosol. 5,10-methylenetetrahydrofolate:NADP+ oxidoreductase (EC 1.5.1.5), encoded by 1007676_._4_._peg_._724 and 1007676_._4_._peg_._724.
- H2O + 5-10-Methenyltetrahydrofolate <-> H+ + 10-Formyltetrahydrofolate in the cytosol. 5,10-Methenyltetrahydrofolate 5-hydrolase(decyclizing) (EC 3.5.4.9), encoded by 1007676_._4_._peg_._569 or (1007676_._4_._peg_._724 and 1007676_._4_._peg_._724).
- ATP + Formate + Tetrahydrofolate <-> ADP + Phosphate + 10-Formyltetrahydrofolate in the cytosol. Formate:tetrahydrofolate ligase (ADP-forming) (EC 6.3.4.3), encoded by 1007676_._4_._peg_._569.
- 2 H+ + Tetrahydrofolate + N-Formyl-GAR <-> H2O + 5-10-Methenyltetrahydrofolate + GAR in the cytosol. rxn03005 (EC 2.1.2.2), encoded by 1007676_._4_._peg_._681.
- H2O + 5-10-Methenyltetrahydrofolate <-> H+ + 5-Formyltetrahydrofolate in the cytosol. S-Aminomethyldihydrolipoylprotein:(6S)-tetrahydrofolate aminomethyltransferase (ammonia-forming) (EC 2.1.2.10), encoded by 1007676_._4_._peg_._681.
- L-Glutamate + 5-Formyltetrahydrofolate <-> H+ + Tetrahydrofolate + N-Formyl-L-glutamate in the cytosol. 5-Formyltetrahydrofolate:L-glutamate N-formiminotransferase (EC 2.1.2.5), encoded by 1007676_._4_._peg_._714.
- NADP + Tetrahydrofolate <-> NADPH + H+ + Dihydrofolate in the cytosol. 5,6,7,8-Tetrahydrofolate:NADP+ oxidoreductase (EC 1.5.1.3), encoded by 1007676_._4_._peg_._1551 or 1007676_._4_._peg_._520.
- NADP + Dihydrofolate <-> NADPH + H+ + Folate in the cytosol. Dihydrofolate:NADP+ oxidoreductase (EC 1.5.1.3), encoded by 1007676_._4_._peg_._1551 or 1007676_._4_._peg_._520.
- ATP + 5-Formyltetrahydrofolate -> ADP + Phosphate + 5-10-Methenyltetrahydrofolate in the cytosol. 5-Formyltetrahydrofolate cyclo-ligase (ADP-forming) (EC 6.3.3.2), encoded by 1007676_._4_._peg_._744.
- NAD + 5-Methyltetrahydrofolate <-> NADH + H+ + 5-10-Methylenetetrahydrofolate in the cytosol. 5-methyltetrahydrofolate:NAD+ oxidoreductase (EC 1.5.1.20), encoded by 1007676_._4_._peg_._1276.

Genes: 1007676_._4_._peg_._1276, 1007676_._4_._peg_._724, 1007676_._4_._peg_._714, 1007676_._4_._peg_._569, 1007676_._4_._peg_._744, 1007676_._4_._peg_._681, 1007676_._4_._peg_._1551, 1007676_._4_._peg_._520